# RNA degradation - Sphingobium sp. YBL2
KEGG pathway syb03018
Organism: Sphingobium sp. YBL2 (Prokaryotes > Bacteria > Alphaproteobacteria > Sphingobium)
Genes are placed on KEGG's reference pathway by orthology. The organism may not use every step.
Only part of this genome's gene assignments is listed here.
Class: Genetic Information Processing > Folding, sorting and degradation

Genes
  TZ53_01565: polyphosphate kinase [K00937; EC 2.7.4.1]
  TZ53_15965: polynucleotide phosphorylase/polyadenylase [K00962; EC 2.7.7.8]
  TZ53_16475: polynucleotide adenylyltransferase [K00970; EC 2.7.7.19]
  eno (TZ53_16790): enolase [K01689; EC 4.2.1.11]
  TZ53_04695: transcription termination factor Rho [K03628]
  TZ53_10630: ATP-dependent DNA helicase RecQ [K03654; EC 5.6.2.4]
  dnaK (TZ53_13575): molecular chaperone DnaK [K04043]
  groEL (TZ53_01800): molecular chaperone GroEL [K04077; EC 5.6.1.7]
  groEL (TZ53_16000): molecular chaperone GroEL [K04077; EC 5.6.1.7]
  TZ53_13965: DEAD/DEAH box helicase [K05592; EC 5.6.2.7]
  TZ53_12840: ribonuclease [K08300; EC 3.1.26.12]
  TZ53_19815: DEAD/DEAH box helicase [K11927; EC 5.6.2.7]
  TZ53_20265: ribonuclease R [K12573; EC 3.1.13.1]
